# Metabolic pathways - Roseomonas gilardii (part 7 of 9)
KEGG pathway rgi01100
Organism: Roseomonas gilardii (Prokaryotes > Bacteria > Alphaproteobacteria > Roseomonas)
The steps and any description are KEGG's general ones. This genome's genes are matched to them by orthology.

[Further reactions]
* Phosphoenolpyruvate <=> Pyruvate. Nucleoside triphosphate + Pyruvate <=> NDP + Phosphoenolpyruvate (R02320, EC 2.7.1.40). Catalysed by pyruvate kinase: RGI145_06375, RGI145_19245.
* 2-Oxoglutarate <=> Succinyl-CoA. 2-Oxoglutarate + CoA + NAD+ <=> Succinyl-CoA + CO2 + NADH + H+ (R08549, EC 1.2.1.105). Catalysed by 2-oxoglutarate dehydrogenase E1 component: RGI145_15965; dihydrolipoyl dehydrogenase: RGI145_08980, RGI145_15915; 2-oxoglutarate dehydrogenase E2 component (dihydrolipoamide succinyltransferase): RGI145_15960.
* D-Glutamate <=> D-Glutamine. D-Glutamine + H2O <=> D-Glutamate + Ammonia (R01579, EC 3.5.1.2). Catalysed by glutaminase: RGI145_21035; phosphoribosylformylglycinamidine synthase subunit PurQ / glutaminase: RGI145_03320.
* (3S)-Citramalyl-CoA <=> (S)-2-Methylmalate. Succinyl-CoA + (S)-2-Methylmalate <=> Succinate + (3S)-Citramalyl-CoA (R03154, EC 2.8.3.22). Catalysed by itaconate CoA-transferase: RGI145_21790.
* Succinate semialdehyde <=> 2,4-Dihydroxyhept-2-enedioate. Succinate semialdehyde + Pyruvate <=> 2,4-Dihydroxyhept-2-enedioate (R01647, EC 4.1.2.52). Catalysed by 4-hydroxy-2-oxoheptanedioate aldolase: RGI145_12255, RGI145_16760, RGI145_19320, RGI145_20540.
* 2-Methylpropanoyl-CoA <=> 2-Methylprop-2-enoyl-CoA. 2-Methylpropanoyl-CoA + Acceptor <=> 2-Methylprop-2-enoyl-CoA + Reduced acceptor (R02661, EC 1.3.8.7). Catalysed by acyl-CoA dehydrogenase: RGI145_20625, RGI145_21770, RGI145_21905.
* 2-Methylprop-2-enoyl-CoA <=> (S)-3-Hydroxyisobutyryl-CoA. 2-Methylprop-2-enoyl-CoA + H2O <=> (S)-3-Hydroxyisobutyryl-CoA (R04224, EC 4.2.1.17). Catalysed by enoyl-CoA hydratase: RGI145_12055.
* (S)-Methylmalonate semialdehyde <=> Propanoyl-CoA. (S)-Methylmalonate semialdehyde + CoA + NAD+ <=> Propanoyl-CoA + CO2 + NADH + H+ (R00935, EC 1.2.1.27). Catalysed by malonate-semialdehyde dehydrogenase (acetylating) / methylmalonate-semialdehyde dehydrogenase: RGI145_21270.
* (S)-Methylmalonate semialdehyde <=> Methylmalonate. (S)-Methylmalonate semialdehyde + NAD+ + H2O <=> Methylmalonate + NADH + H+ (R03869, EC 1.2.1.3). Catalysed by aldehyde dehydrogenase (NAD+): RGI145_16255.
* Phosphatidylcholine <=> Phosphatidate. Phosphatidylcholine + H2O <=> Phosphatidate + Choline (R01310, EC 3.1.4.4). Catalysed by phospholipase D1/2: RGI145_03110.
* D-Phenylalanine <=> Phenylpyruvate. D-Phenylalanine + H2O + Quinone <=> Phenylpyruvate + Ammonia + Hydroquinone (R01374, EC 1.4.5.1). Catalysed by D-amino-acid dehydrogenase: RGI145_02515, RGI145_02695, RGI145_16435, RGI145_17220.
* Phenylpyruvate <=> 2-Hydroxyphenylacetate. Phenylpyruvate + Oxygen <=> 2-Hydroxyphenylacetate + CO2 (R01372, EC 1.13.11.27). Catalysed by 4-hydroxyphenylpyruvate dioxygenase: RGI145_17055.
* D-Phenylalanine <=> Phenylpyruvate. D-Phenylalanine + 2-Oxoglutarate <=> Phenylpyruvate + D-Glutamate (R01582, EC 2.6.1.21). Catalysed by D-alanine transaminase: RGI145_08395.
* 2-Phenylacetamide <=> Phenylacetic acid. 2-Phenylacetamide + H2O <=> Phenylacetic acid + Ammonia (R02540, EC 3.5.1.4). Catalysed by amidase: RGI145_05845, RGI145_05860, RGI145_18365.
* 3-Fumarylpyruvate <=> Fumarate + Pyruvate. 3-Fumarylpyruvate + H2O <=> Fumarate + Pyruvate (R01085, EC 3.7.1.20). Catalysed by fumarylpyruvate hydrolase: RGI145_01920.
* (S)-4-Hydroxymandelate <=> 4-Hydroxyphenylglyoxylate. (S)-4-Hydroxymandelate + Oxygen <=> 4-Hydroxyphenylglyoxylate + Hydrogen peroxide (R06633, EC 1.1.3.46). Catalysed by 4-hydroxymandelate oxidase: RGI145_05600.
* Feruloyl-CoA <=> 4-Hydroxy-3-methoxyphenyl-beta-hydroxypropanoyl-CoA. Feruloyl-CoA + H2O <=> 4-Hydroxy-3-methoxyphenyl-beta-hydroxypropanoyl-CoA (R05772, EC 4.1.2.61). Catalysed by feruloyl-CoA hydratase/lyase: RGI145_19910.
* 4-Hydroxy-3-methoxyphenyl-beta-hydroxypropanoyl-CoA <=> 4-Hydroxy-3-methoxy-benzaldehyde. 4-Hydroxy-3-methoxyphenyl-beta-hydroxypropanoyl-CoA <=> 4-Hydroxy-3-methoxy-benzaldehyde + Acetyl-CoA (R05773, EC 4.1.2.61). Catalysed by feruloyl-CoA hydratase/lyase: RGI145_19910.
* Itaconate <=> Itaconyl-CoA. ATP + Itaconate + CoA <=> ADP + Orthophosphate + Itaconyl-CoA (R02404, EC 6.2.1.5). Catalysed by succinyl-CoA synthetase alpha subunit: RGI145_15970; succinyl-CoA synthetase beta subunit: RGI145_15975.
* Itaconate <=> Itaconyl-CoA. Succinyl-CoA + Itaconate <=> Succinate + Itaconyl-CoA (R02407, EC 2.8.3.-). Catalysed by itaconate CoA-transferase: RGI145_21790.
* Glycerone phosphate <=> Methylglyoxal. Glycerone phosphate <=> Methylglyoxal + Orthophosphate (R01016, EC 4.2.3.3). Catalysed by methylglyoxal synthase: RGI145_06705.
* 2-Deoxy-5-keto-D-gluconic acid 6-phosphate <=> 2-Deoxy-5-keto-D-gluconic acid. 2-Deoxy-5-keto-D-gluconic acid + ATP <=> 2-Deoxy-5-keto-D-gluconic acid 6-phosphate + ADP (R05661, EC 2.7.1.92). Catalysed by 5-dehydro-2-deoxygluconokinase: RGI145_21975.
* D-Ribulose 5-phosphate <=> D-Ribulose. ATP + D-Ribulose <=> ADP + D-Ribulose 5-phosphate (R01526, EC 2.7.1.47). Catalysed by D-ribulokinase: RGI145_20395.
* GTP <=> GMP. GTP + H2O <=> GMP + Diphosphate (R00426, EC 3.6.1.9). Catalysed by nucleoside triphosphate diphosphatase: RGI145_08420.
* GTP <=> Guanosine 3'-diphosphate 5'-triphosphate. ATP + GTP <=> AMP + Guanosine 3'-diphosphate 5'-triphosphate (R00429, EC 2.7.6.5). Catalysed by GTP diphosphokinase / guanosine-3',5'-bis(diphosphate) 3'-diphosphatase: RGI145_08880.
* Guanosine 3'-diphosphate 5'-triphosphate <=> Guanosine 3',5'-bis(diphosphate). Guanosine 3'-diphosphate 5'-triphosphate + H2O <=> Guanosine 3',5'-bis(diphosphate) + Orthophosphate (R03409, EC 3.6.1.11, 3.6.1.40). Catalysed by exopolyphosphatase / guanosine-5'-triphosphate,3'-diphosphate pyrophosphatase: RGI145_04665, RGI145_09380.
* Guanosine 3',5'-bis(diphosphate) <=> GDP. Guanosine 3',5'-bis(diphosphate) + H2O <=> GDP + Diphosphate (R00336, EC 3.1.7.2). Catalysed by GTP diphosphokinase / guanosine-3',5'-bis(diphosphate) 3'-diphosphatase: RGI145_08880.
* GDP <=> GTP. GTP + Pyruvate <=> GDP + Phosphoenolpyruvate (R00430, EC 2.7.1.40). Catalysed by pyruvate kinase: RGI145_06375, RGI145_19245.
* Guanine <=> GMP. GMP + Diphosphate <=> Guanine + 5-Phospho-alpha-D-ribose 1-diphosphate (R01229, EC 2.4.2.22). Catalysed by xanthine phosphoribosyltransferase: RGI145_08145.
* Xanthine <=> Xanthosine 5'-phosphate. Xanthosine 5'-phosphate + Diphosphate <=> Xanthine + 5-Phospho-alpha-D-ribose 1-diphosphate (R02142, EC 2.4.2.22). Catalysed by xanthine phosphoribosyltransferase: RGI145_08145.
* Xanthosine 5'-phosphate <=> Xanthosine. Xanthosine 5'-phosphate + H2O <=> Xanthosine + Orthophosphate (R02719, EC 3.1.3.5). Catalysed by 5'-nucleotidase / UDP-sugar diphosphatase: RGI145_18445.
* dGTP <=> dGMP. dGTP + H2O <=> dGMP + Diphosphate (R01855, EC 3.6.1.-). Catalysed by XTP/dITP diphosphohydrolase: RGI145_16705.
* dGTP <=> Deoxyguanosine. dGTP + H2O <=> Deoxyguanosine + Triphosphate (R01856, EC 3.1.5.1). Catalysed by dGTPase: RGI145_04160, RGI145_08295.
* Deoxyguanosine <=> dGMP. dGMP + H2O <=> Deoxyguanosine + Orthophosphate (R01968, EC 3.1.3.5). Catalysed by 5'-nucleotidase / UDP-sugar diphosphatase: RGI145_18445.
* Tetrahydrofolate <=> 10-Formyltetrahydrofolate. 10-Formyltetrahydrofolate + H2O <=> Formate + Tetrahydrofolate (R00944, EC 3.5.1.10). Catalysed by formyltetrahydrofolate deformylase: RGI145_17805.
* Folinic acid <=> 5,10-Methenyltetrahydrofolate. ATP + Folinic acid + H+ <=> ADP + Orthophosphate + 5,10-Methenyltetrahydrofolate (R02301, EC 6.3.3.2). Catalysed by 5-formyltetrahydrofolate cyclo-ligase: RGI145_10800.
* Tetrahydrofolate <=> 10-Formyltetrahydrofolate. L-Methionyl-tRNA + 10-Formyltetrahydrofolate <=> Tetrahydrofolate + N-Formylmethionyl-tRNA (R03940, EC 2.1.2.9). Catalysed by methionyl-tRNA formyltransferase: RGI145_07125.
* Tetrahydrofolate <=> 5,10-Methenyltetrahydrofolate. 5'-Phosphoribosylglycinamide + 5,10-Methenyltetrahydrofolate + H2O <=> 5'-Phosphoribosyl-N-formylglycinamide + Tetrahydrofolate (R04326, EC 2.1.2.2). Catalysed by phosphoribosylglycinamide formyltransferase 1: RGI145_04630.
* L-Methionine <=> Methanethiol. O-Acetyl-L-homoserine + Methanethiol <=> L-Methionine + Acetate (R00651, EC 2.5.1.49). Catalysed by O-acetylhomoserine (thiol)-lyase: RGI145_20450.
* Thiosulfate <=> Sulfite. Thiosulfate + Cyanide ion <=> Sulfite + Thiocyanate (R01931, EC 2.8.1.1). Catalysed by thiosulfate/3-mercaptopyruvate sulfurtransferase: sseA.
* AMP <=> Adenine. AMP + H2O <=> Adenine + D-Ribose 5-phosphate (R00182, EC 3.2.2.4). Catalysed by AMP nucleosidase: RGI145_04610.
* Adenosine <=> Adenine. Adenosine + Orthophosphate <=> Adenine + alpha-D-Ribose 1-phosphate (R01561, EC 2.4.2.1). Catalysed by purine-nucleoside/S-methyl-5'-thioadenosine phosphorylase / adenosine deaminase: RGI145_03230.
* AMP <=> Adenine. AMP + Diphosphate <=> Adenine + 5-Phospho-alpha-D-ribose 1-diphosphate (R00190, EC 2.4.2.7). Catalysed by adenine phosphoribosyltransferase: RGI145_04425.
* ATP <=> AMP. ATP + H2O <=> AMP + Diphosphate (R00087, EC 3.6.1.9). Catalysed by nucleoside triphosphate diphosphatase: RGI145_08420.
* 3',5'-Cyclic AMP <=> AMP. 3',5'-Cyclic AMP + H2O <=> AMP (R00191, EC 3.1.4.53). Catalysed by 3',5'-cyclic-AMP phosphodiesterase: RGI145_20215.
* dATP <=> dADP. dATP + Pyruvate <=> dADP + Phosphoenolpyruvate (R01138, EC 2.7.1.40). Catalysed by pyruvate kinase: RGI145_06375, RGI145_19245.
* dADP <=> dAMP. ATP + dAMP <=> ADP + dADP (R01547, EC 2.7.4.3). Catalysed by adenylate kinase: RGI145_13660.
* dAMP <=> Deoxyadenosine. dAMP + H2O <=> Deoxyadenosine + Orthophosphate (R02088, EC 3.1.3.5). Catalysed by 5'-nucleotidase / UDP-sugar diphosphatase: RGI145_18445.
* Methanesulfonic acid <=> Sulfite. Methanesulfonic acid + Reduced FMN + Oxygen <=> FMN + Sulfite + H2O + Formaldehyde (R10206, EC 1.14.14.34, 1.14.14.5). Catalysed by alkanesulfonate monooxygenase: RGI145_13940, RGI145_18440, RGI145_20315, RGI145_20460.
* L-Methionine <=> Methanethiol. L-Methionine + H2O <=> Methanethiol + Ammonia + 2-Oxobutanoate (R00654, EC 4.4.1.11). Catalysed by methionine-gamma-lyase: RGI145_17485.
* Cob(I)yrinate a,c diamide <=> Adenosyl cobyrinate a,c diamide. Cob(I)yrinate a,c diamide + ATP <=> Adenosyl cobyrinate a,c diamide + Triphosphate (R05220, EC 2.5.1.17). Catalysed by cob(I)alamin adenosyltransferase: RGI145_04265; cob(I)alamin adenosyltransferase: RGI145_06875.
* 1-(5'-Phosphoribosyl)-5-amino-4-imidazolecarboxamide <=> 5-Amino-4-imidazolecarboxyamide. 1-(5'-Phosphoribosyl)-5-amino-4-imidazolecarboxamide + Diphosphate <=> 5-Amino-4-imidazolecarboxyamide + 5-Phospho-alpha-D-ribose 1-diphosphate (R04378, EC 2.4.2.7). Catalysed by adenine phosphoribosyltransferase: RGI145_04425.
* Hypoxanthine <=> Adenine. Adenine + H2O <=> Hypoxanthine + Ammonia (R01244, EC 3.5.4.2). Catalysed by adenine deaminase: RGI145_02510, RGI145_07390, RGI145_09290.
* Dimethylallyl diphosphate <=> tRNA containing 6-isopentenyladenosine. Dimethylallyl diphosphate + tRNA adenine <=> Diphosphate + tRNA containing 6-isopentenyladenosine (R01122, EC 2.5.1.75). Catalysed by tRNA dimethylallyltransferase: RGI145_05400.
* D-Fructose <=> D-Fructose 6-phosphate. ATP + D-Fructose <=> ADP + D-Fructose 6-phosphate (R00760, EC 2.7.1.4). Catalysed by fructokinase: RGI145_07265.
* D-Fructose 1-phosphate <=> Glycerone phosphate. D-Fructose 1-phosphate <=> Glycerone phosphate + D-Glyceraldehyde (R02568, EC 4.1.2.13). Catalysed by fructose-bisphosphate aldolase, class II: RGI145_16575; fructose-bisphosphate aldolase, class I: RGI145_10825.
* D-Fructose 1-phosphate <=> D-Fructose 1,6-bisphosphate. ATP + D-Fructose 1-phosphate <=> ADP + D-Fructose 1,6-bisphosphate (R13203, EC 2.7.1.56). Catalysed by 1-phosphofructokinase: RGI145_14560.
* D-Mannose <=> D-Mannose 6-phosphate. Protein N(pi)-phospho-L-histidine + D-Mannose <=> Protein histidine + D-Mannose 6-phosphate (R02630, EC 2.7.1.191). Catalysed by mannose PTS system EIIA component: RGI145_02480.
* D-Fructose <=> D-Fructose 1-phosphate. Protein N(pi)-phospho-L-histidine + D-Fructose <=> Protein histidine + D-Fructose 1-phosphate (R03232, EC 2.7.1.202). Catalysed by fructose PTS system EIIBC or EIIC component: RGI145_14555.
* alpha-D-Glucose <=> beta-D-Glucose (R01602, EC 5.1.3.3). Catalysed by aldose 1-epimerase: RGI145_19380.
* beta-D-Glucose <=> beta-D-Glucose 6-phosphate. ATP + beta-D-Glucose <=> ADP + beta-D-Glucose 6-phosphate (R01600, EC 2.7.1.2). Catalysed by glucokinase: RGI145_15005.
* CTP <=> CMP. CTP + H2O <=> CMP + Diphosphate (R00515, EC 3.6.1.9, 3.6.1.-). Catalysed by nucleoside triphosphate diphosphatase: RGI145_08420; nucleoside triphosphate pyrophosphatase: RGI145_12215, RGI145_18600.
* CMP <=> Cytidine. CMP + H2O <=> Cytidine + Orthophosphate (R00511, EC 3.1.3.5). Catalysed by 5'-nucleotidase / UDP-sugar diphosphatase: RGI145_18445.
* Cytidine <=> Uridine. Cytidine + H2O <=> Uridine + Ammonia (R01878, EC 3.5.4.5). Catalysed by cytidine deaminase: RGI145_03015.
* CDP <=> CMP. ATP + CMP <=> ADP + CDP (R00512, EC 2.7.4.25). Catalysed by CMP/dCMP kinase: RGI145_19360.
* dCTP <=> dUTP. dCTP + H2O <=> dUTP + Ammonia (R02325, EC 3.5.4.13). Catalysed by dCTP deaminase: dcd (RGI145_12235).
* dUDP <=> dUMP. ATP + dUMP <=> ADP + dUDP (R02098, EC 2.7.4.9). Catalysed by dTMP kinase: RGI145_08445.
* L-Lysine <=> (3S)-3,6-Diaminohexanoate (R00461, EC 5.4.3.2). Catalysed by lysine 2,3-aminomutase: RGI145_10855.
* D-Lysine <=> 6-Amino-2-oxohexanoate. D-Lysine + 2-Oxo acid <=> 6-Amino-2-oxohexanoate + D-Amino acid (R02851, EC 2.6.1.21). Catalysed by D-alanine transaminase: RGI145_08395.
* L-Serine <=> Dehydroalanine. L-Serine <=> Dehydroalanine + H2O (R00590, EC 4.3.1.17). Catalysed by L-serine dehydratase: RGI145_00285.
* L-Serine <=> 5,10-Methylenetetrahydromethanopterin. L-Serine + 5,6,7,8-Tetrahydromethanopterin <=> 5,10-Methylenetetrahydromethanopterin + Glycine + H2O (R09099, EC 2.1.2.1). Catalysed by glycine hydroxymethyltransferase: glyA.
* D-Glycerate <=> 2-Hydroxy-3-oxopropanoate. D-Glycerate + NAD+ <=> 2-Hydroxy-3-oxopropanoate + NADH + H+ (R01745, EC 1.1.1.60). Catalysed by 2-hydroxy-3-oxopropionate reductase: RGI145_00605.
* D-Glycerate <=> 2-Hydroxy-3-oxopropanoate. D-Glycerate + NADP+ <=> 2-Hydroxy-3-oxopropanoate + NADPH + H+ (R01747, EC 1.1.1.60). Catalysed by 2-hydroxy-3-oxopropionate reductase: RGI145_00605.
* N-Acetyl-D-glucosamine <=> N-Acetyl-alpha-D-glucosamine 1-phosphate. N-Acetyl-D-glucosamine + ATP <=> N-Acetyl-alpha-D-glucosamine 1-phosphate + ADP (R08968, EC 2.7.1.162, 2.7.1.-). Catalysed by N-acetylmuramate 1-kinase: RGI145_02980.
* Chitobiose <=> N-Acetyl-D-glucosamine. Chitobiose + H2O <=> 2 N-Acetyl-D-glucosamine (R00022, EC 3.2.1.52). Catalysed by beta-N-acetylhexosaminidase: RGI145_08310.
* Uroporphyrinogen I <=> Coproporphyrinogen I. Uroporphyrinogen I <=> Coproporphyrinogen I + 4 CO2 (R04972, EC 4.1.1.37). Catalysed by uroporphyrinogen decarboxylase: RGI145_18625.
* Heme <=> Heme O. Heme + H2O + trans,trans-Farnesyl diphosphate <=> Heme O + Diphosphate (R07411, EC 2.5.1.141). Catalysed by heme o synthase: RGI145_19150.
* Heme O <=> Heme A. Heme O + H2O + 2 Acceptor <=> Heme A + 2 Reduced acceptor (R07412, EC 1.17.99.9). Catalysed by heme a synthase: RGI145_19080.
* Hydroxyproline <=> L-1-Pyrroline-3-hydroxy-5-carboxylate. Hydroxyproline + NAD+ <=> L-1-Pyrroline-3-hydroxy-5-carboxylate + NADH + H+ (R03291, EC 1.5.1.2). Catalysed by pyrroline-5-carboxylate reductase: RGI145_03200.
* Hydroxyproline <=> L-1-Pyrroline-3-hydroxy-5-carboxylate. Hydroxyproline + NADP+ <=> L-1-Pyrroline-3-hydroxy-5-carboxylate + NADPH + H+ (R03293, EC 1.5.1.2). Catalysed by pyrroline-5-carboxylate reductase: RGI145_03200.
* UMP <=> UTP. UTP + H2O <=> UMP + Diphosphate (R00662, EC 3.6.1.9, 3.6.1.-). Catalysed by nucleoside triphosphate diphosphatase: RGI145_08420; nucleoside triphosphate pyrophosphatase: RGI145_12215, RGI145_18600.
* UMP <=> Uridine. UMP + H2O <=> Uridine + Orthophosphate (R00963, EC 3.1.3.5). Catalysed by 5'-nucleotidase / UDP-sugar diphosphatase: RGI145_18445.
* UMP <=> Uracil. UMP + Diphosphate <=> Uracil + 5-Phospho-alpha-D-ribose 1-diphosphate (R00966, EC 2.4.2.9). Catalysed by uracil phosphoribosyltransferase: RGI145_07395.
* Thiamin diphosphate <=> Thiamin triphosphate. Thiamin diphosphate + ADP <=> Thiamin triphosphate + AMP (R11319, EC 2.7.4.3). Catalysed by adenylate kinase: RGI145_13660.
* Inositol 1-phosphate <=> myo-Inositol. Inositol 1-phosphate + H2O <=> myo-Inositol + Orthophosphate (R01185, EC 3.1.3.25). Catalysed by myo-inositol-1(or 4)-monophosphatase: RGI145_10230, RGI145_10870, RGI145_21945.
* myo-Inositol <=> 2,4,6/3,5-Pentahydroxycyclohexanone. myo-Inositol + NAD+ <=> 2,4,6/3,5-Pentahydroxycyclohexanone + NADH + H+ (R01183, EC 1.1.1.18). Catalysed by myo-inositol 2-dehydrogenase / D-chiro-inositol 1-dehydrogenase: RGI145_21965, RGI145_22215.
* 2,4,6/3,5-Pentahydroxycyclohexanone <=> 3D-3,5/4-Trihydroxycyclohexane-1,2-dione. 2,4,6/3,5-Pentahydroxycyclohexanone <=> 3D-3,5/4-Trihydroxycyclohexane-1,2-dione + H2O (R02782, EC 4.2.1.44). Catalysed by inosose dehydratase: RGI145_21985.
* 3D-3,5/4-Trihydroxycyclohexane-1,2-dione <=> 5-Deoxy-D-glucuronate. 3D-3,5/4-Trihydroxycyclohexane-1,2-dione + H2O <=> 5-Deoxy-D-glucuronate (R08603, EC 3.7.1.22). Catalysed by 3D-(3,5/4)-trihydroxycyclohexane-1,2-dione acylhydrolase (decyclizing): RGI145_21980.
* 5-Deoxy-D-glucuronate <=> 2-Deoxy-5-keto-D-gluconic acid (R08503, EC 5.3.1.30). Catalysed by 5-deoxy-glucuronate isomerase: RGI145_21990.
* Triacylated phosphatidyl-myo-inositol monomannoside <=> Triacylated phosphatidyl-myo-inositol dimannoside. GDP-D-mannose + Triacylated phosphatidyl-myo-inositol monomannoside <=> GDP + Triacylated phosphatidyl-myo-inositol dimannoside (R12041, EC 2.4.1.346). Catalysed by phosphatidyl-myo-inositol dimannoside synthase: RGI145_00155.
* Phosphatidyl-myo-inositol monomannoside <=> Phosphatidyl-myo-inositol dimannoside. GDP-D-mannose + Phosphatidyl-myo-inositol monomannoside <=> GDP + Phosphatidyl-myo-inositol dimannoside (R12040, EC 2.4.1.346). Catalysed by phosphatidyl-myo-inositol dimannoside synthase: RGI145_00155.
* Menaquinone <=> Menaquinol. Menaquinone + H+ + NADH <=> Menaquinol + NAD+ (R02964, EC 1.6.5.2). Catalysed by NAD(P)H dehydrogenase (quinone): RGI145_06985.
* 4-Hydroxybenzoate <=> 3,4-Dihydroxybenzoate. 4-Hydroxybenzoate + Oxygen + NADPH + H+ <=> 3,4-Dihydroxybenzoate + NADP+ + H2O (R01298, EC 1.14.13.2). Catalysed by p-hydroxybenzoate 3-monooxygenase: RGI145_19340.
* 2-Polyprenyl-6-methoxyphenol <=> 2-Polyprenyl-6-methoxy-1,4-benzoquinone. 2-Polyprenyl-6-methoxyphenol + Oxygen <=> 2-Polyprenyl-6-methoxy-1,4-benzoquinone + H2O (R08773, EC 1.14.13.-). Catalysed by 2-octaprenyl-6-methoxyphenol hydroxylase: RGI145_01360.
* 2-Polyprenyl-6-methoxy-1,4-benzoquinone <=> 2-Polyprenyl-3-methyl-6-methoxy-1,4-benzoquinone. 2-Polyprenyl-6-methoxy-1,4-benzoquinone + S-Adenosyl-L-methionine <=> 2-Polyprenyl-3-methyl-6-methoxy-1,4-benzoquinone + S-Adenosyl-L-homocysteine (R08774). Catalysed by demethylmenaquinone methyltransferase / 2-methoxy-6-polyprenyl-1,4-benzoquinol methylase: ubiE, RGI145_21345.
* Links Ubiquinol and Ubiquinone. 2 Ubiquinol + Oxygen + 4 H+ <=> 2 Ubiquinone + 2 H2O + 4 H+ (R11325, EC 7.1.1.7). Catalysed by cytochrome bd ubiquinol oxidase subunit I: RGI145_15540, ubiquinol; cytochrome bd ubiquinol oxidase subunit II: RGI145_04025, RGI145_15535, RGI145_22920.
* Links Ubiquinol and Ubiquinone. 2 Ubiquinol + Oxygen + 8 H+ <=> 2 Ubiquinone + 2 H2O + 8 H+ (R11335, EC 7.1.1.3). Catalysed by cytochrome o ubiquinol oxidase subunit II: RGI145_01695; cytochrome o ubiquinol oxidase subunit I: RGI145_01700.
* meso-2,6-Diaminoheptanedioate <=> UDP-N-acetylmuramoyl-L-alanyl-gamma-D-glutamyl-meso-2,6-diaminopimelate. ATP + UDP-N-acetylmuramoyl-L-alanyl-D-glutamate + meso-2,6-Diaminoheptanedioate <=> ADP + Orthophosphate + UDP-N-acetylmuramoyl-L-alanyl-gamma-D-glutamyl-meso-2,6-diaminopimelate (R02788, EC 6.3.2.13). Catalysed by UDP-N-acetylmuramoyl-L-alanyl-D-glutamate--2,6-diaminopimelate ligase: RGI145_13310.
* UDP-N-acetylmuramoyl-L-alanyl-gamma-D-glutamyl-meso-2,6-diaminopimelate <=> UDP-N-acetylmuramoyl-L-alanyl-D-glutamyl-6-carboxy-L-lysyl-D-alanyl-D-alanine. ATP + UDP-N-acetylmuramoyl-L-alanyl-gamma-D-glutamyl-meso-2,6-diaminopimelate + D-Alanyl-D-alanine <=> ADP + Orthophosphate + UDP-N-acetylmuramoyl-L-alanyl-D-glutamyl-6-carboxy-L-lysyl-D-alanyl-D-alanine (R04617, EC 6.3.2.10). Catalysed by UDP-N-acetylmuramoyl-tripeptide--D-alanyl-D-alanine ligase: RGI145_13315.
* UDP-N-acetylmuramoyl-L-alanyl-D-glutamyl-6-carboxy-L-lysyl-D-alanyl-D-alanine <=> Undecaprenyl-diphospho-N-acetylmuramoyl-L-alanyl-D-glutamyl-meso-2,6-diaminopimeloyl-D-alanyl-D-alanine. UDP-N-acetylmuramoyl-L-alanyl-D-glutamyl-6-carboxy-L-lysyl-D-alanyl-D-alanine + di-trans,poly-cis-Undecaprenyl phosphate <=> UMP + Undecaprenyl-diphospho-N-acetylmuramoyl-L-alanyl-D-glutamyl-meso-2,6-diaminopimeloyl-D-alanyl-D-alanine (R05630, EC 2.7.8.13). Catalysed by phospho-N-acetylmuramoyl-pentapeptide-transferase: RGI145_13320.
* Undecaprenyl-diphospho-N-acetylmuramoyl-L-alanyl-D-glutamyl-meso-2,6-diaminopimeloyl-D-alanyl-D-alanine <=> Undecaprenyl-diphospho-N-acetylmuramoyl-(N-acetylglucosamine)-L-alanyl-D-glutamyl-meso-2,6-diaminopimeloyl-D-alanyl-D-alanine. Undecaprenyl-diphospho-N-acetylmuramoyl-L-alanyl-D-glutamyl-meso-2,6-diaminopimeloyl-D-alanyl-D-alanine + UDP-N-acetyl-alpha-D-glucosamine <=> Undecaprenyl-diphospho-N-acetylmuramoyl-(N-acetylglucosamine)-L-alanyl-D-glutamyl-meso-2,6-diaminopimeloyl-D-alanyl-D-alanine + UDP (R05032, EC 2.4.1.227). Catalysed by UDP-N-acetylglucosamine--N-acetylmuramyl-(pentapeptide) pyrophosphoryl-undecaprenol N-acetylglucosamine transferase: RGI145_03710, RGI145_13335.
* UDP-glucose <=> D-Glucose 1-phosphate. UDP-glucose + H2O <=> UMP + D-Glucose 1-phosphate (R00287, EC 3.6.1.9). Catalysed by nucleoside triphosphate diphosphatase: RGI145_08420.
* Sucrose <=> D-Glucose + D-Fructose. Sucrose + H2O <=> D-Fructose + D-Glucose (R00801, EC 3.2.1.20). Catalysed by alpha-glucosidase: RGI145_03460, RGI145_12040, RGI145_20255.
* UDP-glucose <=> alpha,alpha'-Trehalose 6-phosphate. UDP-glucose + alpha-D-Glucose 6-phosphate <=> UDP + alpha,alpha'-Trehalose 6-phosphate (R02737, EC 2.4.1.15). Catalysed by trehalose 6-phosphate synthase: RGI145_11140.
* alpha,alpha'-Trehalose 6-phosphate <=> alpha,alpha-Trehalose. alpha,alpha'-Trehalose 6-phosphate + H2O <=> alpha,alpha-Trehalose + Orthophosphate (R02778, EC 3.1.3.12). Catalysed by trehalose 6-phosphate phosphatase: RGI145_11145.
* UDP-glucose <=> Cellulose. UDP-glucose + Cellulose <=> UDP + Cellulose (R02889, EC 2.4.1.12). Catalysed by cellulose synthase (UDP-forming): RGI145_07430.
* Cellulose <=> Cellodextrin. Cellulose + H2O <=> Cellulose + Cellodextrin (R11307, EC 3.2.1.4). Catalysed by endoglucanase: RGI145_02340.
* Cellodextrin <=> Cellobiose (R11308, EC 3.2.1.4). Catalysed by endoglucanase: RGI145_02340.
* D-Glucuronolactone <=> D-Glucarate. D-Glucuronolactone + NAD+ + 2 H2O <=> D-Glucarate + NADH + H+ (R02957, EC 1.2.1.3). Catalysed by aldehyde dehydrogenase (NAD+): RGI145_16255.
* 5-Dehydro-4-deoxy-D-glucarate <=> 2,5-Dioxopentanoate. 5-Dehydro-4-deoxy-D-glucarate <=> 2,5-Dioxopentanoate + H2O + CO2 (R02279, EC 4.2.1.41). Catalysed by 5-dehydro-4-deoxyglucarate dehydratase: RGI145_16555.
* 2-Dehydro-3-deoxy-L-arabinonate <=> 2,5-Dioxopentanoate. 2-Dehydro-3-deoxy-L-arabinonate <=> 2,5-Dioxopentanoate + H2O (R02278, EC 4.2.1.43). Catalysed by 2-keto-3-deoxy-L-arabinonate dehydratase: RGI145_17600.
* L-Arabinonate <=> 2-Dehydro-3-deoxy-L-arabinonate. L-Arabinonate <=> 2-Dehydro-3-deoxy-L-arabinonate + H2O (R02522, EC 4.2.1.25). Catalysed by L-arabonate dehydrase: RGI145_17605.
* O-Succinyl-L-homoserine <=> L-Homocysteine. O-Succinyl-L-homoserine + Hydrogen sulfide <=> L-Homocysteine + Succinate (R01288, EC 2.5.1.-). Catalysed by O-succinylhomoserine sulfhydrylase: RGI145_04785.
* Toluate <=> cis-1,2-Dihydroxy-4-methylcyclohexa-3,5-diene-1-carboxylate. Toluate + Oxygen + NADPH + H+ <=> cis-1,2-Dihydroxy-4-methylcyclohexa-3,5-diene-1-carboxylate + NADP+ (R05291, EC 1.14.12.-). Catalysed by benzoate/toluate 1,2-dioxygenase subunit alpha: RGI145_20880; benzoate/toluate 1,2-dioxygenase subunit beta: RGI145_20875; benzoate/toluate 1,2-dioxygenase reductase component: RGI145_20870.
* cis-1,2-Dihydroxy-4-methylcyclohexa-3,5-diene-1-carboxylate <=> 4-Methylcatechol. cis-1,2-Dihydroxy-4-methylcyclohexa-3,5-diene-1-carboxylate + NADP+ <=> 4-Methylcatechol + CO2 + NADPH + H+ (R05293, EC 1.3.1.67). Catalysed by dihydroxycyclohexadiene carboxylate dehydrogenase: benD.
* Indole-3-acetaldehyde <=> Indole-3-acetate. Indole-3-acetaldehyde + NAD+ + H2O <=> Indole-3-acetate + NADH + H+ (R02678, EC 1.2.1.3). Catalysed by aldehyde dehydrogenase (NAD+): RGI145_16255.
* (Indol-3-yl)acetamide <=> Indole-3-acetate. (Indol-3-yl)acetamide + H2O <=> Indole-3-acetate + Ammonia (R03096, EC 3.5.1.4). Catalysed by amidase: RGI145_05845, RGI145_05860, RGI145_18365.
* (Indol-3-yl)acetamide <=> 3-Indoleacetonitrile. (Indol-3-yl)acetamide <=> 3-Indoleacetonitrile + H2O (R04020, EC 4.2.1.84). Catalysed by nitrile hydratase subunit alpha: RGI145_12625; nitrile hydratase subunit beta: RGI145_12630, RGI145_12635.
* Phenylacetyl-CoA <=> Phenylacetic acid. Phenylacetyl-CoA + H2O <=> Phenylacetic acid + CoA (R09840, EC 3.1.2.-). Catalysed by acyl-CoA thioesterase: RGI145_00515.
* 3-Oxoadipyl-CoA <=> 3-Oxoadipate. Succinyl-CoA + 3-Oxoadipate <=> Succinate + 3-Oxoadipyl-CoA (R02990, EC 2.8.3.6). Catalysed by 3-oxoadipate CoA-transferase, alpha subunit: RGI145_19270; 3-oxoadipate CoA-transferase, beta subunit: RGI145_19265.
* Formylanthranilate <=> Anthranilate. Formylanthranilate + H2O <=> Formate + Anthranilate (R00988, EC 3.5.1.9). Catalysed by arylformamidase: RGI145_17730.
* 3-Hydroxyanthranilate <=> Cinnavalininate. 2 3-Hydroxyanthranilate + 4 Oxygen <=> Cinnavalininate + 2 Superoxide + 2 Hydrogen peroxide + 2 H+ (R02670, EC 1.11.1.6). Catalysed by catalase: RGI145_00885, RGI145_04505, RGI145_14480, RGI145_17650.
* Nicotinate D-ribonucleotide <=> Nicotinate. Nicotinate D-ribonucleotide + Diphosphate + ADP + Orthophosphate <=> Nicotinate + 5-Phospho-alpha-D-ribose 1-diphosphate + ATP + H2O + H+ (R01724, EC 6.3.4.21). Catalysed by nicotinate phosphoribosyltransferase: RGI145_12025.
* Nicotinate <=> Nicotinamide. Nicotinamide + H2O <=> Nicotinate + Ammonia (R01268, EC 3.5.1.19). Catalysed by nicotinamidase/pyrazinamidase: RGI145_16395.
* Nicotinate D-ribonucleotide <=> Deamino-NAD+. Deamino-NAD+ + H2O <=> AMP + Nicotinate D-ribonucleotide (R03004, EC 3.6.1.22, 3.6.1.9). Catalysed by NAD+ diphosphatase: RGI145_02410; nucleoside triphosphate diphosphatase: RGI145_08420.
* Nicotinate D-ribonucleotide <=> Nicotinate D-ribonucleoside. Nicotinate D-ribonucleotide + H2O <=> Nicotinate D-ribonucleoside + Orthophosphate (R03346, EC 3.1.3.5). Catalysed by 5'-nucleotidase / UDP-sugar diphosphatase: RGI145_18445.
* NAD+ <=> NADP+. ATP + NAD+ <=> ADP + NADP+ (R00104, EC 2.7.1.23). Catalysed by NAD+ kinase: RGI145_11150.
* NAD+ <=> Nicotinamide. NAD+ + Histone N6-acetyl-L-lysine + H2O <=> Nicotinamide + Histone-L-lysine + O-Acetyl-ADP-ribose + H+ (R10633, EC 2.3.1.286). Catalysed by NAD-dependent protein deacetylase/lipoamidase: RGI145_05820.
* NAD+ <=> Nicotinamide. NAD+ + Protein N6-acetyl-L-lysine + H2O <=> Nicotinamide + Protein lysine + O-Acetyl-ADP-ribose + H+ (R10634, EC 2.3.1.286). Catalysed by NAD-dependent protein deacetylase/lipoamidase: RGI145_05820.
* NAD+ <=> NADP+. NADPH + NAD+ + H+ <=> NADP+ + NADH + H+ (R13176, EC 7.1.1.1). Catalysed by proton-translocating NAD(P)+ transhydrogenase subunit alpha: RGI145_06460, RGI145_06465; proton-translocating NAD(P)+ transhydrogenase subunit beta: RGI145_06470.
* dGDP <=> dGTP. dGTP + Pyruvate <=> dGDP + Phosphoenolpyruvate (R01858, EC 2.7.1.40). Catalysed by pyruvate kinase: RGI145_06375, RGI145_19245.
* dCDP <=> dCMP. ATP + dCMP <=> ADP + dCDP (R01665, EC 2.7.4.25). Catalysed by CMP/dCMP kinase: RGI145_19360.
* (Alginate)n <=> Oligouronide with 4-deoxy-alpha-L-erythro-hex-4-enopyranuronosyl group (R03706, EC 4.2.2.3). Catalysed by poly(beta-D-mannuronate) lyase: RGI145_05950.
* L-Alanine <=> L-Aspartate. L-Aspartate <=> L-Alanine + CO2 (R00397, EC 4.1.1.12). Catalysed by aspartate 4-decarboxylase: RGI145_16190.
* L-Alanine <=> D-Alanine (R00401, EC 5.1.1.1). Catalysed by alanine racemase: RGI145_17215.
* (1R,6S)-1,6-Dihydroxycyclohexa-2,4-diene-1-carboxylate <=> Benzoate. Benzoate + NADPH + H+ + Oxygen <=> (1R,6S)-1,6-Dihydroxycyclohexa-2,4-diene-1-carboxylate + NADP+ (R05622, EC 1.14.12.10). Catalysed by benzoate/toluate 1,2-dioxygenase subunit alpha: RGI145_20880; benzoate/toluate 1,2-dioxygenase subunit beta: RGI145_20875; benzoate/toluate 1,2-dioxygenase reductase component: RGI145_20870.
